One subsystem of E. coli iJR904 (bioasp/meneco-pp), a genome-scale metabolic model of an organism or community that the file does not name: 116 reactions.
The model file names no subsystems; reactions are grouped by the subsystem or pathway that their identifiers have in BiGG, VMH, KEGG or MetaCyc, so a group may be only a fragment of its pathway.

1. 2-dehydro-D-gluconate reductase (NADH)
   2-Dehydro-D-gluconate + H+ + Nicotinamide adenine dinucleotide - reduced => D-Gluconate + Nicotinamide adenine dinucleotide  (cytosol)

2. 3-(3-hydroxy-phenyl)propionate hydroxylase, EC 1.14.13.127
   3-(3-hydroxy-phenyl)propionate + H+ + Nicotinamide adenine dinucleotide - reduced + O2 => H2O + Nicotinamide adenine dinucleotide + 3-(2,3-Dihydroxyphenyl)propanoate  (cytosol)

3. Alpha-amylase
   1,4-alpha-D-glucan => Maltohexaose  (cytosol)

4. Maltodextrin glucosidase (maltohexaose), EC 3.2.1.20
   H2O + Maltohexaose => glc-D + Maltopentaose  (cytosol)

5. Xylose isomerase, EC 5.3.1.5
   glc-D <=> D-Fructose  (cytosol)

6. Amylomaltase (maltopentaose), EC 2.4.1.25
   Maltose C12H22O11 + Maltopentaose => Maltohexaose + glc-D  (cytosol)

7. Maltodextrin phosphorylase (maltohexaose), EC 2.4.1.1
   Maltohexaose + Phosphate <=> D-Glucose 1-phosphate + Maltopentaose  (cytosol)

8. Maltodextrin phosphorylase (maltoheptaose), EC 2.4.1.1
   Maltoheptaose + Phosphate <=> Maltohexaose + D-Glucose 1-phosphate  (cytosol)

9. Arbutin 6-phosphate glucohydrolase, EC 3.2.1.86
   Arbutin 6-phosphate + H2O => D-Glucose 6-phosphate + Hydroquinone  (cytosol)

10. Fructoselysine phosphate deglycase
   Fructoselysine Phosphate + H2O <=> D-Glucose 6-phosphate + lys-L  (cytosol)

11. Alpha,alpha-trehalose-phosphate synthase (UDP-forming), EC 2.4.1.15
   D-Glucose 6-phosphate + UDPglucose => Alpha,alpha'-Trehalose 6-phosphate + H+ + UDP C9H11N2O12P2  (cytosol)

12. Trehalose-phosphatase, EC 3.1.3.12
   H2O + Alpha,alpha'-Trehalose 6-phosphate => Phosphate + Trehalose  (cytosol)

13. Alpha,alpha-trehalase, EC 3.2.1.28
   H2O + Trehalose => 2 glc-D  (cytosol)

14. N-Acetylneuraminate lyase, EC 4.1.3.3
   N-Acetylneuraminate => Pyruvate + N-Acetyl-D-mannosamine  (cytosol)

15. 2-dehydro-3-deoxy-6-phosphogalactonate aldolase, EC 4.1.2.21, 4.1.2.55
   2-Dehydro-3-deoxy-D-galactonate 6-phosphate <=> Pyruvate + Glyceraldehyde 3-phosphate  (cytosol)

16. Tagatose-bisphosphate aldolase, EC 4.1.2.40
   tagdp-D <=> Glyceraldehyde 3-phosphate + Dihydroxyacetone phosphate  (cytosol)

17. L-fuculose 1-phosphate aldolase, EC 4.1.2.17
   L-Fuculose 1-phosphate <=> lald-L + Dihydroxyacetone phosphate  (cytosol)

18. Glycerol-3-phosphate dehydrogenase (NADP), EC 1.1.1.94
   Glycerol 3-phosphate + Nicotinamide adenine dinucleotide phosphate <=> H+ + Nicotinamide adenine dinucleotide phosphate - reduced + Dihydroxyacetone phosphate  (cytosol)

19. Rhamnulose-1-phosphate aldolase, EC 4.1.2.19
   L-Rhamnulose 1-phosphate <=> lald-L + Dihydroxyacetone phosphate  (cytosol)

20. Lacaldehyde reductase (S-propane-1,2-diol forming), EC 1.1.1.77
   H+ + lald-L + Nicotinamide adenine dinucleotide - reduced <=> (S)-Propane-1,2-diol + Nicotinamide adenine dinucleotide  (cytosol)

21. Alcohol dehydrogenase (glycerol), EC 1.1.1.21, 1.1.1.72
   D-Glyceraldehyde + H+ + Nicotinamide adenine dinucleotide - reduced <=> Nicotinamide adenine dinucleotide + Glycerol  (cytosol)

22. Glycerol kinase, EC 2.7.1.30
   ATP C10H12N5O13P3 + Glycerol => ADP C10H12N5O10P2 + H+ + Glycerol 3-phosphate  (cytosol)

23. Aldehyde dehydrogenase (butanal, NAD)
   Butanal C4H8O + H2O + Nicotinamide adenine dinucleotide => Butyrate (n-C4:0) + 2 H+ + Nicotinamide adenine dinucleotide - reduced  (cytosol)

24. Acetyl-CoA:butyrate-CoA transferase, EC 2.8.3.8
   Acetyl-CoA + Butyrate (n-C4:0) => Acetate + Butanoyl-CoA  (cytosol)

25. Allose kinase, EC 2.7.1.55
   all-D + ATP C10H12N5O13P3 => ADP C10H12N5O10P2 + H+ + D-Allose 6-phosphate  (cytosol)

26. Allose 6-phosphate isomerase, EC 5.3.1.6
   D-Allose 6-phosphate <=> Allulose 6-phosphate  (cytosol)

27. Altronate hydrolase, EC 4.2.1.7
   D-Altronate => 2-Dehydro-3-deoxy-D-gluconate + H2O  (cytosol)

28. 2-dehydro-3-deoxygluconokinase, EC 2.7.1.178, 2.7.1.45
   2-Dehydro-3-deoxy-D-gluconate + ATP C10H12N5O13P3 => ADP C10H12N5O10P2 + 2-Dehydro-3-deoxy-D-gluconate 6-phosphate + H+  (cytosol)

29. N-acetylmannosamine 6-phosphate epimerase, EC 5.1.3.9
   N-Acetyl-D-mannosamine 6-phosphate <=> N-Acetyl-D-glucosamine 6-phosphate  (cytosol)

30. N-acetylglucosamine-6-phosphate deacetylase, EC 3.5.1.25
   N-Acetyl-D-glucosamine 6-phosphate + H2O => Acetate + D-Glucosamine 6-phosphate  (cytosol)

31. Glucosamine-6-phosphate deaminase, EC 3.5.99.6
   D-Glucosamine 6-phosphate + H2O => Ammonium + D-Fructose 6-phosphate  (cytosol)

32. Mannose-6-phosphate isomerase, EC 5.3.1.8
   D-Mannose 6-phosphate <=> D-Fructose 6-phosphate  (cytosol)

33. Sorbitol-6-phosphate dehydrogenase, EC 1.1.1.140
   Nicotinamide adenine dinucleotide + D-Sorbitol 6-phosphate <=> H+ + D-Fructose 6-phosphate + Nicotinamide adenine dinucleotide - reduced  (cytosol)

34. L-arabinose isomerase, EC 5.3.1.4, 5.3.1.5
   arab-L <=> rbl-L  (cytosol)

35. L-ribulokinase (L-ribulose), EC 2.7.1.16
   ATP C10H12N5O13P3 + rbl-L => ADP C10H12N5O10P2 + H+ + ru5p-L  (cytosol)

36. L-ribulose-phosphate 4-epimerase, EC 5.1.3.4
   ru5p-L <=> xu5p-D  (cytosol)

37. L-ascorbate 6-phosphate lactonase, EC 3.1.1, 3.1.1.-
   L-ascorbate-6-phosphate + H2O => H+ + 3-keto-L-gulonate-6-phosphate  (cytosol)

38. 3-keto-L-gulonate 6-phosphate decarboxylase, EC 4.1.1.85
   3-keto-L-gulonate-6-phosphate + H+ => CO2 + xu5p-L  (cytosol)

39. Cytidine hydrolase, EC 3.2.2.3, 3.2.2.8
   Cytidine + H2O => Cytosine + rib-D  (cytosol)

40. Ribokinase, EC 2.7.1.15
   ATP C10H12N5O13P3 + rib-D => ADP C10H12N5O10P2 + H+ + Alpha-D-Ribose 5-phosphate  (cytosol)

41. Phosphopentomutase, EC 5.4.2, 5.4.2.2, 5.4.2.7
   Alpha-D-Ribose 1-phosphate <=> Alpha-D-Ribose 5-phosphate  (cytosol)

42. 2,3-dihydroxycinnamate dehydrogenase, EC 1.3.1.87
   Cis-3-(3-carboxyethenyl)-3,5-cyclohexadiene-1,2-diol + Nicotinamide adenine dinucleotide => H+ + 2,3-dihydroxicinnamic acid + Nicotinamide adenine dinucleotide - reduced  (cytosol)

43. 2,5-diketo-D-gluconate reductase
   2,5-diketo-D-gluconate + H+ + Nicotinamide adenine dinucleotide phosphate - reduced => Nicotinamide adenine dinucleotide phosphate + 2-Dehydro-L-gulonate  (cytosol)

44. 2-dehydro-L-gulonate reductase (NADPH)
   2-Dehydro-L-gulonate + H+ + Nicotinamide adenine dinucleotide phosphate - reduced => Nicotinamide adenine dinucleotide phosphate + idon-L  (cytosol)

45. L-idonate 5-dehydrogenase, EC 1.1.1.264, 1.1.1.366
   5-Dehydro-D-gluconate + H+ + Nicotinamide adenine dinucleotide - reduced <=> idon-L + Nicotinamide adenine dinucleotide  (cytosol)

46. 2,5-diketo-D-gluconate reductase (NADH)
   2,5-diketo-D-gluconate + H+ + Nicotinamide adenine dinucleotide - reduced => 5-Dehydro-D-gluconate + Nicotinamide adenine dinucleotide  (cytosol)

47. 2,5-diketo-D-gluconate reductase (NADPH), EC 1.1.1, 1.1.1.215
   2,5-diketo-D-gluconate + H+ + Nicotinamide adenine dinucleotide phosphate - reduced => 5-Dehydro-D-gluconate + Nicotinamide adenine dinucleotide phosphate  (cytosol)

48. L-fucose isomerase, EC 5.3.1.3
   fuc-L <=> fcl-L  (cytosol)

49. L-fuculokinase, EC 2.7.1.51
   ATP C10H12N5O13P3 + fcl-L => ADP C10H12N5O10P2 + H+ + L-Fuculose 1-phosphate  (cytosol)

50. Fructose-1-phosphate kinase, EC 2.7.1.56
   ATP C10H12N5O13P3 + D-Fructose 1-phosphate => ADP C10H12N5O10P2 + H+ + D-Fructose 1,6-bisphosphate  (cytosol)

51. Fructoselysine 3-epimerase
   Psicoselysine <=> Fructoselysine  (cytosol)

52. Galactarate dehydratase, EC 4.2.1.42
   galct-D => H2O + 5-Dehydro-4-deoxy-D-glucarate  (cytosol)

53. L-galactonate oxidoreductase, EC 1.1.1.
   galctn-L + Nicotinamide adenine dinucleotide => H+ + D-Tagaturonate + Nicotinamide adenine dinucleotide - reduced  (cytosol)

54. Glucuronate isomerase (D-galacturonate), EC 5.3.1.12
   D-Galacturonate <=> D-Tagaturonate  (cytosol)

55. Tagaturonate reductase, EC 1.1.1.58
   D-Altronate + Nicotinamide adenine dinucleotide <=> H+ + D-Tagaturonate + Nicotinamide adenine dinucleotide - reduced  (cytosol)

56. Aldose-1-epimerase, EC 5.1.3.3
   gal-bD => D-Galactose  (periplasm)

57. A-galactosidase (melibiose), EC 3.2.1.22
   H2O + Melibiose C12H22O11 => D-Galactose + glc-D  (cytosol)

58. Gamma-glutamyl-gamma-aminobutyric acid hydrolase, EC 3.5.1.94
   Gamma-glutamyl-gamma aminobutyric acid + H2O => glu-L + 4-Aminobutanoate  (cytosol)

59. Gamma glutamyl putrescine synthase, EC 6.3.1.11
   ATP C10H12N5O13P3 + glu-L + Putrescine => ADP C10H12N5O10P2 + H+ + Gamma-glutamyl-putrescine + Phosphate  (cytosol)

60. Gamma glutamyl putrescine oxidase
   Gamma-glutamyl-putrescine + H2O + O2 => Hydrogen peroxide + Ammonium + Gamma-glutamyl-gamma-butyraldehyde  (cytosol)

61. Galactitol-1-phosphate dehydrogenase, EC 1.1.1.251, 1.1.1.
   Galactitol 1-phosphate + Nicotinamide adenine dinucleotide <=> H+ + tag6p-D + Nicotinamide adenine dinucleotide - reduced  (cytosol)

62. Glucuronate isomerase (D-glucuronate), EC 5.3.1.12
   D-Glucuronate <=> D-Fructuronate  (cytosol)

63. Mannonate oxidoreductase, EC 1.1.1.57
   D-Mannonate + Nicotinamide adenine dinucleotide <=> H+ + D-Fructuronate + Nicotinamide adenine dinucleotide - reduced  (cytosol)

64. 2-hydroxy-6-ketonona-2,4-dienedioic acid hydrolase, EC 3.7.1.14
   H2O + 2-Hydroxy-6-oxonona-2,4-diene-1,9-dioate => Succinate + H+ + 2-Oxopent-4-enoate  (cytosol)

65. 2-oxopent-4-enoate hydratase, EC 4.2.1.80
   H2O + 2-Oxopent-4-enoate => 4-Hydroxy-2-oxopentanoate  (cytosol)

66. 4-hydroxy-2-oxopentanoate aldolase, EC 4.1.2, 4.1.2.n4, 4.1.3.39
   4-Hydroxy-2-oxopentanoate => Pyruvate + Acetaldehyde  (cytosol)

67. Aldehyde dehydrogenase (acetaldehyde, NADP), EC 1.2.1.-, 1.2.1.4, 1.2.1.5
   Acetaldehyde + H2O + Nicotinamide adenine dinucleotide phosphate => Acetate + 2 H+ + Nicotinamide adenine dinucleotide phosphate - reduced  (cytosol)

68. 2-hydroxy-6-ketononotrienedioate hydrolase, EC 3.7.1.14
   H2O + 2-hydroxy-6-ketononatrienedioate => H+ + 2-Oxopent-4-enoate + Fumarate  (cytosol)

69. Hydroxypyruvate reductase (NADH), EC 1.1.1.26, 1.1.1.29, 1.1.1.81
   H+ + Hydroxypyruvate + Nicotinamide adenine dinucleotide - reduced => Nicotinamide adenine dinucleotide + (R)-Glycerate  (cytosol)

70. Tartronate semialdehyde reductase, EC 1.1.1, 1.1.1.60
   2-Hydroxy-3-oxopropanoate + H+ + Nicotinamide adenine dinucleotide - reduced <=> Nicotinamide adenine dinucleotide + (R)-Glycerate  (cytosol)

71. B-galactosidase, EC 3.2.1.108, 3.2.1.23
   H2O + Lactose C12H22O11 => D-Galactose + glc-D  (cytosol)

72. B-galactosidase, EC 3.2.1.108, 3.2.1.23
   H2O + Lactose C12H22O11 => glc-D + D-Galactose  (periplasm)

73. Malate decarboxylating oxidoreductase (decarboxylating), EC 1.1.1.83
   mal-D + Nicotinamide adenine dinucleotide => Pyruvate + CO2 + Nicotinamide adenine dinucleotide - reduced  (cytosol)

74. 2-O-alpha-mannosyl-6-phosphate-D-glycerate hydrolase, EC 3.2.1.170
   H2O + 2(alpha-D-Mannosyl-6-phosphate)-D-glycerate => D-Mannose 6-phosphate + (R)-Glycerate  (cytosol)

75. Mannose 6-phosphate phosphatase
   H2O + D-Mannose 6-phosphate => Phosphate + D-Mannose  (cytosol)

76. Hexokinase (D-mannose:ATP), EC 2.7.1.1, 2.7.1.7
   ATP C10H12N5O13P3 + D-Mannose => ADP C10H12N5O10P2 + H+ + D-Mannose 6-phosphate  (cytosol)

77. Phosphomannomutase, EC 5.4.2.8
   D-Mannose 1-phosphate <=> D-Mannose 6-phosphate  (cytosol)

78. 2-methylcitrate dehydratase, EC 4.2.1.79
   2-Methylcitrate => H2O + Cis-2-Methylaconitate  (cytosol)

79. Methylmalonyl-CoA decarboxylase, EC 4.1.1.41, 4.1.1.9
   H+ + (S)-Methylmalonyl-CoA => CO2 + Propanoyl-CoA  (cytosol)

80. Methylmalonyl-CoA mutase, EC 5.4.99.2
   Succinyl-CoA => (R)-Methylmalonyl-CoA  (cytosol)

81. D-mannonate hydrolyase, EC 4.2.1.8
   D-Mannonate => 2-Dehydro-3-deoxy-D-gluconate + H2O  (cytosol)

82. 2-Oxobutanoate formate lyase, EC 2.3.1, 2.3.1.54
   2-Oxobutanoate + Coenzyme A => Propanoyl-CoA + Formate  (cytosol)

83. Phosphoglycolate phosphatase, EC 3.1.3.18
   2-Phosphoglycolate + H2O => Phosphate + Glycolate C2H3O3  (cytosol)

84. Glycolate oxidase
   Glycolate C2H3O3 + Ubiquinone-8 => Glyoxylate + Ubiquinol-8  (cytosol)

85. Glycolate oxidase
   Glycolate C2H3O3 + Menaquinone 8 => Menaquinol 8 + Glyoxylate  (cytosol)

86. Phytase (periplasm)
   6 H2O + Myo-Inositol hexakisphosphate => 6 Phosphate + Myo-Inositol  (periplasm)

87. Propionate kinase, EC 2.7.2.15
   ADP C10H12N5O10P2 + Propanoyl phosphate <=> ATP C10H12N5O13P3 + Propionate (n-C3:0)  (cytosol)

88. Acetate-CoA ligase (ADP-forming), EC 6.2.1.13
   ATP C10H12N5O13P3 + Coenzyme A + Propionate (n-C3:0) => ADP C10H12N5O10P2 + Propanoyl-CoA + Phosphate  (cytosol)

89. Phosphopentomutase 2 (deoxyribose), EC 5.4.2.7
   2-Deoxy-D-ribose 1-phosphate <=> 2-Deoxy-D-ribose 5-phosphate  (cytosol)

90. Deoxyribose-phosphate aldolase, EC 4.1.2.4
   2-Deoxy-D-ribose 5-phosphate => Acetaldehyde + Glyceraldehyde 3-phosphate  (cytosol)

91. Phenylpropanoate Dioxygenase, EC 1.14.12.19
   H+ + Nicotinamide adenine dinucleotide - reduced + O2 + Phenylpropanoate => Cis-3-(3-carboxyethyl)-3,5-cyclohexadiene-1,2-diol + Nicotinamide adenine dinucleotide  (cytosol)

92. 2,3-dihydroxyphenylpropionate dehydrogenase, EC 1.3.1.87
   Cis-3-(3-carboxyethyl)-3,5-cyclohexadiene-1,2-diol + Nicotinamide adenine dinucleotide => H+ + 3-(2,3-Dihydroxyphenyl)propanoate + Nicotinamide adenine dinucleotide - reduced  (cytosol)

93. Ribose 1-phosphokinase
   ATP C10H12N5O13P3 + Alpha-D-Ribose 1-phosphate => ADP C10H12N5O10P2 + H+ + D-Ribose 1,5-bisphosphate  (cytosol)

94. Ribose-1,5-bisphosphokinase, EC 2.7.4.23
   ATP C10H12N5O13P3 + D-Ribose 1,5-bisphosphate => ADP C10H12N5O10P2 + 5-Phospho-alpha-D-ribose 1-diphosphate  (cytosol)

95. Ribose 5-phosphate phosphatase
   H2O + Alpha-D-Ribose 5-phosphate => Phosphate + rib-D  (periplasm)

96. L-rhamnose isomerase, EC 5.3.1.14
   L-Rhamnose <=> L-Rhamnulose  (cytosol)

97. L(+)-tartrate dehydratase, EC 4.2.1.32
   tartr-L => H2O + Oxaloacetate  (cytosol)

98. Taurine dioxygenase, EC 1.14.11.17
   2-Oxoglutarate + O2 + Taurine C2H7NO3S => Sulfite + CO2 + Succinate + H+ + Aminoacetaldehyde  (cytosol)

99. Alpha,alpha-trehalase (periplasm), EC 3.2.1.28
   H2O + Trehalose => 2 glc-D  (periplasm)

100. UDP-N-acetyl-D-galactosamine pyrophosphohydrolase (periplasm), EC 3.6.1.45
   H2O + UDP-N-acetyl-D-galactosamine => UMP C9H11N2O9P + N-Acetyl-D-galactosamine 1-phosphate + 2 H+  (periplasm)

101. UDP-N-acetyl-D-glucosamine pyrophosphohydrolase (periplasm), EC 3.6.1.45
   H2O + UDP-N-acetyl-D-glucosamine => UMP C9H11N2O9P + N-Acetyl-D-glucosamine 1-phosphate + 2 H+  (periplasm)

102. N-acetyl-D-glucosamine 1-phosphatase (periplasm), EC 3.1.3.10
   N-Acetyl-D-glucosamine 1-phosphate + H2O => Phosphate + N-Acetyl-D-glucosamine  (periplasm)

103. UDPglucose 4-epimerase, EC 5.1.3.2
   UDPglucose <=> UDPgalactose  (cytosol)

104. UDPgalactose pyrophosphohydrolase, EC 3.6.1.45
   H2O + UDPgalactose => UMP C9H11N2O9P + Alpha-D-Galactose 1-phosphate + 2 H+  (periplasm)

105. D-galactose 1-phosphatase, EC 3.1.3.94
   Alpha-D-Galactose 1-phosphate + H2O => Phosphate + D-Galactose  (periplasm)

106. UDPglucose pyrophosphohydrolase, EC 3.6.1.45, 3.6.1.8, 3.6.1.9
   H2O + UDPglucose => UMP C9H11N2O9P + D-Glucose 1-phosphate + 2 H+  (periplasm)

107. UDP-D-glucuronate pyrophosphohydrolase (periplasm)
   H2O + UDP-D-glucuronate => UMP C9H11N2O9P + D-Glucuronate 1-phosphate + 2 H+  (periplasm)

108. Ureidoglycolate dehydrogenase, EC 1.1.1.154, 1.1.1.350
   Nicotinamide adenine dinucleotide + (-)-Ureidoglycolate => H+ + Oxalureate + Nicotinamide adenine dinucleotide - reduced  (cytosol)

109. Uridine hydrolase, EC 3.2.2.3
   H2O + Uridine => rib-D + Uracil  (cytosol)

110. Xylose isomerase, EC 5.3.1.5
   xyl-D <=> xylu-D  (cytosol)

111. Xylulokinase, EC 2.7.1.17
   ATP C10H12N5O13P3 + xylu-D => ADP C10H12N5O10P2 + H+ + xu5p-D  (cytosol)

112. L-xylulokinase, EC 2.7.1.53
   ATP C10H12N5O13P3 + xylu-L => ADP C10H12N5O10P2 + H+ + xu5p-L  (cytosol)

113. Amylomaltase (maltotriose), EC 2.4.1.25
   Maltose C12H22O11 + Maltotriose C18H32O16 => Maltotetraose + glc-D  (cytosol)

114. Amylomaltase (maltotetraose), EC 2.4.1.25
   Maltose C12H22O11 + Maltotetraose => glc-D + Maltopentaose  (cytosol)

115. Maltodextrin glucosidase (maltotetraose)
   H2O + Maltotetraose => Maltotriose C18H32O16 + glc-D  (cytosol)

116. Maltodextrin glucosidase (maltotriose), EC 3.2.1.20
   H2O + Maltotriose C18H32O16 => glc-D + Maltose C12H22O11  (cytosol)

Subsystem: Alternate Carbon Metabolism